One subsystem of filtered-Reactions.tbl (DriesClose/Validation-PaRMMoSaHN), a genome-scale metabolic model of an organism or community that the file does not name: 5 reactions and 2 genes.

reaction | equation | compartment | EC | gene rule | PMID
alpha-D-Glucose 1-phosphate 1,6-phosphomutase | Glucose-1-phosphate <=> D-glucose-6-phosphate | cytosol | 5.4.2.2, 2.7.5.1 | NOEMGP_11010 | -
D-Ribose 1,5-phosphomutase | Ribose 1-phosphate <=> ribose-5-phosphate | cytosol | 5.4.2.7, 2.7.5.6 | NOEMGP_05600 or NOEMGP_11010 | -
alpha-D-Hexose 1-phosphate 1,6-phosphomutase | alpha-D-Hexose 1-phosphate <=> alpha-D-Hexose 6-phosphate | cytosol | 5.4.2.2, 2.7.5.1 | NOEMGP_11010 | -
alpha-D-glucose 1,6-phosphomutase | Glucose-1-phosphate <=> beta-D-Glucose 6-phosphate | cytosol | 5.4.2.2, 2.7.5.1 | NOEMGP_11010 | -
D-Ribose 1,5-phosphomutase | Ribose 1-phosphate <=> alpha-D-Ribose 5-phosphate | cytosol | 5.4.2.7, 2.7.5.6 | NOEMGP_05600 or NOEMGP_11010 | -

Subsystem: UDP-alpha-D-glucose biosynthesis I